One subsystem of Path2Models BMID000000142003, a genome-scale metabolic model of Ehrlichia canis (strain Jake): 50 reactions and 34 genes.
The model assigns no subsystems; reactions are grouped by the KEGG pathway of their KEGG reaction, so a group may be only a fragment of its pathway. Arrows are two-way because the pipeline did not curate directions.

1. ATP:D-ribose-5-phosphate diphosphotransferase, EC 2.7.6.1
   H(+) + AMP + 5-phosphoribosyl diphosphate <=> ATP + D-ribose 5-phosphate  (intracellular)
   Genes: Ecaj_0826

2. 5-phosphoribosylamine:diphosphate phospho-alpha-D-ribosyltransferase (glutamate-amidating), EC 2.4.2.14
   H2O + L-glutamine zwitterion + 5-phosphoribosyl diphosphate <=> diphosphate(3-) + 5-phosphonato-D-ribosylaminium(1-) + L-glutamate  (intracellular)
   Genes: Ecaj_0090

3. Xanthosine-5'-phosphate:L-glutamine amido-ligase (AMP-forming), EC 6.3.4.1, 6.3.5.2
   H2O + 5'-xanthylate(2-) + ATP + L-glutamine zwitterion <=> 2 H(+) + diphosphate(3-) + GMP(3-) + AMP + L-glutamate  (intracellular)
   Genes: Ecaj_0074

4. 5'-Phosphoribosylformylglycinamide:L-glutamine amido-ligase (ADP-forming), EC 6.3.5.3
   H2O + ATP + L-glutamine zwitterion + N(2)-formyl-N(1)-(5-phospho-D-ribosyl)glycinamide(2-) <=> H(+) + 2-(Formamido)-N1-(5-prime-phosphoribosyl)acetamidine + ADP + L-glutamate + phosphate  (intracellular)
   Genes: Ecaj_0652 or Ecaj_0658

5. 2-(Formamido)-N1-(5-phosphoribosyl)acetamidine cyclo-ligase (ADP-forming), EC 6.3.3.1
   H(+) + ATP + 2-(Formamido)-N1-(5-prime-phosphoribosyl)acetamidine <=> H(+) + 5-amino-1-(5-phosphonato-D-ribosyl)imidazol-3-ium + ADP + phosphate  (intracellular)
   Genes: Ecaj_0665

6. 5-amino-1-(5-phospho-D-ribosyl)imidazole:carbon-dioxide ligase (ADP-forming), EC 6.3.4.18
   2 H(+) + 5-carboxylatoamino-1-(5-O-phosphonato-D-ribosyl)imidazole(3-) + ADP + phosphate <=> ATP + 5-amino-1-(5-phosphonato-D-ribosyl)imidazol-3-ium + bicarbonate  (intracellular)
   Genes: Ecaj_0830

7. Xanthosine-5'-phosphate:ammonia ligase (AMP-forming), EC 6.3.4.1, 6.3.5.2
   2 H(+) + diphosphate(3-) + GMP(3-) + AMP <=> NH4(+) + 5'-xanthylate(2-) + ATP  (intracellular)
   Genes: Ecaj_0074

8. IMP:NAD+ oxidoreductase, EC 1.1.1.205
   H(+) + NADH(2-) + 5'-xanthylate(2-) <=> IMP(2-) + H2O + NAD(+)  (intracellular)
   Genes: Ecaj_0784

9. IMP:L-aspartate ligase (GDP-forming), EC 6.3.4.4
   H(+) + IMP(2-) + L-aspartate(1-) + GTP <=> 2 H(+) + GDP(2-) + N(6)-(1,2-dicarboxylatoethyl)-AMP(4-) + phosphate  (intracellular)
   Genes: Ecaj_0564

10. N6-(1,2-dicarboxyethyl)AMP AMP-lyase (fumarate-forming), EC 4.3.2.2
   AMP + fumarate(2-) <=> N(6)-(1,2-dicarboxylatoethyl)-AMP(4-)  (intracellular)
   Genes: Ecaj_0238

11. 2'-Deoxyguanosine 5'-diphosphate:oxidized-thioredoxin 2'-oxidoreductase, EC 1.17.4.1
   thioredoxin + GDP(2-) <=> thioredoxin disulfide + H2O + dGDP  (intracellular)
   Genes: Ecaj_0310 or Ecaj_0566

12. ATP:dGMP phosphotransferase, EC 2.7.4.12, 2.7.4.8
   dGDP + ADP <=> ATP + dGMP(2-)  (intracellular)
   Genes: Ecaj_0681

13. 2'-Deoxyguanosine 5'-monophosphate phosphohydrolase, EC 3.1.3.2, 3.1.3.31, 3.1.3.5, 3.1.3.6, 3.6.1.11
   H2O + dGMP(2-) <=> 2'-deoxyguanosine + phosphate  (intracellular)
   Genes: Ecaj_0285

14. dGTP triphosphohydrolase, EC 3.1.5.1
   H2O + dGTP(3-) <=> H(+) + triphosphate(4-) + 2'-deoxyguanosine  (intracellular)
   Genes: Ecaj_0364

15. ATP:deoxyguanosine 5'-phosphotransferase, EC 2.7.1.113, 2.7.1.74
   H(+) + dGMP(2-) + ADP <=> ATP + 2'-deoxyguanosine  (intracellular)
   Genes: Ecaj_0285

16. ATP:dGDP phosphotransferase, EC 2.7.4.6
   H(+) + ATP + dGDP <=> dGTP(3-) + ADP  (intracellular)
   Genes: Ecaj_0893

17. Deoxyguanosine 5'-triphosphate:DNA deoxynucleotidyltransferase (DNA-directed), EC 2.7.7.7
   diphosphate(3-) + DNA <=> dGTP(3-) + DNA  (intracellular)
   Genes: Ecaj_0048 or Ecaj_0077 or Ecaj_0187 or Ecaj_0275 or Ecaj_0506 or Ecaj_0815 or Ecaj_0942

18. dGTP:pyruvate 2-O-phosphotransferase, EC 2.7.1.40
   pyruvate + dGTP(3-) <=> H(+) + dGDP + phosphoenolpyruvate  (intracellular)
   Genes: Ecaj_0893

19. ATP:pyruvate 2-O-phosphotransferase, EC 2.7.1.40
   pyruvate + ATP <=> H(+) + ADP + phosphoenolpyruvate  (intracellular)
   Genes: Ecaj_0893

20. dATP:pyruvate 2-O-phosphotransferase, EC 2.7.1.40
   pyruvate + dATP <=> H(+) + dADP + phosphoenolpyruvate  (intracellular)
   Genes: Ecaj_0893

21. ATP:dADP phosphotransferase, EC 2.7.4.6
   ATP + dADP <=> dATP + ADP  (intracellular)
   Genes: Ecaj_0893

22. Deoxyadenosine 5'-triphosphate:DNA deoxynucleotidyltransferase (DNA-directed), EC 2.7.7.7
   diphosphate(3-) + DNA <=> dATP + DNA  (intracellular)
   Genes: Ecaj_0048 or Ecaj_0077 or Ecaj_0187 or Ecaj_0275 or Ecaj_0506 or Ecaj_0815 or Ecaj_0942

23. 2'-Deoxyadenosine 5'-diphosphate:oxidized-thioredoxin 2'-oxidoreductase, EC 1.17.4.1
   thioredoxin + ADP <=> thioredoxin disulfide + H2O + dADP  (intracellular)
   Genes: Ecaj_0310 or Ecaj_0566

24. ATP:dAMP phosphotransferase, EC 2.7.4.11, 2.7.4.3
   dADP + ADP <=> ATP + dAMP  (intracellular)
   Genes: Ecaj_0592

25. 2'-Deoxyadenosine 5'-monophosphate phosphohydrolase, EC 3.1.3.5
   H2O + dAMP <=> 2'-deoxyadenosine + phosphate  (intracellular)
   Genes: Ecaj_0285

26. ATP:deoxyadenosine 5'-phosphotransferase, EC 2.7.1.74, 2.7.1.76
   H(+) + dAMP + ADP <=> ATP + 2'-deoxyadenosine  (intracellular)
   Genes: Ecaj_0285

27. GTP:pyruvate 2-O-phosphotransferase, EC 2.7.1.40
   H(+) + pyruvate + GTP <=> H(+) + GDP(2-) + phosphoenolpyruvate  (intracellular)
   Genes: Ecaj_0893

28. ATP:GMP phosphotransferase, EC 2.7.4.8
   H(+) + GMP(3-) + ATP <=> GDP(2-) + ADP  (intracellular)
   Genes: Ecaj_0681

29. polyribonucleotide:phosphate guanylyltransferase, EC 2.7.7.8
   A 3'-phosphopolynucleotide + phosphate <=> GDP(2-) + A 3'-phosphopolynucleotide  (intracellular)
   Genes: Ecaj_0338

30. polyribonucleotide:phosphate adenylyltransferase, EC 2.7.7.8
   A 3'-phosphopolynucleotide + phosphate <=> A 3'-phosphopolynucleotide + ADP  (intracellular)
   Genes: Ecaj_0338

31. ATP:polynucleotide adenylyltransferase, EC 2.7.7.19, 2.7.7.48, 2.7.7.6
   ATP + A 3'-phosphopolynucleotide <=> diphosphate(3-) + A 3'-phosphopolynucleotide  (intracellular)
   Genes: Ecaj_0169 or Ecaj_0170 or Ecaj_0280 or Ecaj_0589

32. GTP:RNA guanylyltransferase (DNA-directed), EC 2.7.7.48, 2.7.7.6
   A 3'-phosphopolynucleotide + GTP <=> diphosphate(3-) + A 3'-phosphopolynucleotide  (intracellular)
   Genes: Ecaj_0169 or Ecaj_0170 or Ecaj_0280 or Ecaj_0589

33. ATP:GDP phosphotransferase, EC 2.7.4.6, 2.7.4.8
   H(+) + GTP + ADP <=> ATP + GDP(2-)  (intracellular)
   Genes: Ecaj_0893

34. Inosine 5'-monophosphate phosphohydrolase, EC 3.1.3.1, 3.1.3.31, 3.1.3.5
   inosine + phosphate <=> IMP(2-) + H2O  (intracellular)
   Genes: Ecaj_0285

35. IMP 1,2-hydrolase (decyclizing), EC 2.1.2.3, 3.5.4.10
   IMP(2-) + H2O <=> 5-formamido-1-(5-phospho-D-ribosyl)imidazole-4-carboxamide(2-)  (intracellular)
   Genes: Ecaj_0866

36. 10-Formyltetrahydrofolate:5'-phosphoribosyl-5-amino-4-imidazolecarboxamide formyltransferase, EC 2.1.2.3
   10-formyltetrahydrofolate(2-) + 5-amino-1-(5-phospho-D-ribosyl)imidazole-4-carboxamide(2-) <=> 5-formamido-1-(5-phospho-D-ribosyl)imidazole-4-carboxamide(2-) + (6S)-5,6,7,8-tetrahydrofolate  (intracellular)
   Genes: Ecaj_0866 or Ecaj_0641

37. 5-formaminoimidazole-4-carboxamide-1-beta-D-ribofuranosyl 5'-monophosphate synthetase, EC 6.3.4.-
   ATP + 5-amino-1-(5-phospho-D-ribosyl)imidazole-4-carboxamide(2-) + formate <=> 5-formamido-1-(5-phospho-D-ribosyl)imidazole-4-carboxamide(2-) + ADP + phosphate  (intracellular)
   Genes: Ecaj_0866

38. 10-Formyltetrahydrofolate:5'-phosphoribosylglycinamide formyltransferase, EC 2.1.2.2
   H(+) + N(2)-formyl-N(1)-(5-phospho-D-ribosyl)glycinamide(2-) + (6S)-5,6,7,8-tetrahydrofolate <=> 10-formyltetrahydrofolate(2-) + N(1)-(5-phospho-D-ribosyl)glycinamide(1-)  (intracellular)
   Genes: Ecaj_0641 or Ecaj_0866

39. 5-Phospho-D-ribosylamine:glycine ligase (ADP-forming), EC 6.3.4.13
   H(+) + N(1)-(5-phospho-D-ribosyl)glycinamide(1-) + ADP + phosphate <=> glycine + ATP + 5-phosphonato-D-ribosylaminium(1-)  (intracellular)
   Genes: Ecaj_0813

40. Xanthosine 5'-phosphate phosphohydrolase, EC 3.1.3.5
   H2O + 5'-xanthylate(2-) <=> xanthosine + phosphate  (intracellular)
   Genes: Ecaj_0285

41. Guanosine 5'-monophosphate phosphohydrolase, EC 3.1.3.1, 3.1.3.2, 3.1.3.25, 3.1.3.31, 3.1.3.5, 3.1.3.6, 3.6.1.11
   guanosine + phosphate <=> GMP(3-) + H2O  (intracellular)
   Genes: Ecaj_0285

42. 1-(5'-Phosphoribosyl)-5-amino-4-(N-succinocarboxamide)-imidazole AMP-lyase, EC 4.3.2.2
   (2S)-2-[5-amino-1-(5-O-phosphonato-beta-D-ribosyl)imidazole-4-carboxamido]succinate <=> 5-amino-1-(5-phospho-D-ribosyl)imidazole-4-carboxamide(2-) + fumarate(2-)  (intracellular)
   Genes: Ecaj_0238

43. 1-(5-Phosphoribosyl)-5-amino-4-carboxyimidazole:L-aspartate ligase (ADP-forming), EC 6.3.2.6
   H(+) + (2S)-2-[5-amino-1-(5-O-phosphonato-beta-D-ribosyl)imidazole-4-carboxamido]succinate + ADP + phosphate <=> ATP + L-aspartate(1-) + 5-amino-1-(5-phosphonato-D-ribosyl)imidazole-4-carboxylate  (intracellular)
   Genes: Ecaj_0713

44. 5-carboxyamino-1-(5-phospho-D-ribosyl)imidazole carboxymutase, EC 5.4.99.18
   5-amino-1-(5-phosphonato-D-ribosyl)imidazole-4-carboxylate <=> 5-carboxylatoamino-1-(5-O-phosphonato-D-ribosyl)imidazole(3-)  (intracellular)
   Genes: Ecaj_0105

45. ATP:ADP phosphatransferase, EC 2.4.2.12, 2.7.4.6, 3.6.4.10
   ATP + ADP <=> ATP + ADP  (intracellular)
   Genes: Ecaj_0893

46. ATP:AMP phosphotransferase, EC 2.7.4.3
   AMP + ATP <=> 2 ADP  (intracellular)
   Genes: Ecaj_0592

47. ATP:IDP phosphotransferase, EC 2.7.4.6
   H(+) + ATP + IDP <=> ITP(3-) + ADP  (intracellular)
   Genes: Ecaj_0893

48. ATP:dIDP phosphotransferase, EC 2.7.4.6
   dIDP + ATP <=> dITP + ADP  (intracellular)
   Genes: Ecaj_0893

49. ATP:adenosine 5'-phosphotransferase, EC 2.7.1.20, 2.7.1.74
   H(+) + AMP + ADP <=> adenosine + ATP  (intracellular)
   Genes: Ecaj_0285

50. Adenosine 5'-monophosphate phosphohydrolase, EC 3.1.3.1, 3.1.3.2, 3.1.3.31, 3.1.3.5, 3.1.3.6, 3.6.1.11, 3.6.1.5, 3.6.1.9
   adenosine + phosphate <=> AMP + H2O  (intracellular)
   Genes: Ecaj_0285

Subsystem: Purine metabolism